A KEGG organism pathway
Organism: Jeotgalibaca sp. MA1X17-3 (Prokaryotes > Bacteria > Bacilli > Jeotgalibaca) (part 2 of 3)
Projected from a reference pathway through KEGG orthologs, so not all of it need apply to this organism.

Reaction sequence 22 (genes listed for only part of it)
(1) IMP <=> N6-(1,2-Dicarboxyethyl)-AMP. Reaction R01135. No gene is listed for this step.
(2) N6-(1,2-Dicarboxyethyl)-AMP <=> AMP. N6-(1,2-Dicarboxyethyl)-AMP <=> Fumarate + AMP (R01083, EC 4.3.2.2). Catalysed by adenylosuccinate lyase: LZ578_05950.
(3) AMP <=> ADP. ATP + AMP <=> 2 ADP (R00127, EC 2.7.4.3). Catalysed by adenylate kinase: LZ578_03685, LZ578_12210.
(4) ADP <=> ATP. ATP + NDP <=> ADP + Nucleoside triphosphate (R00331, EC 2.7.4.6). Catalysed by nucleoside-diphosphate kinase: ndk.

Reaction sequence 23 (genes listed for only part of it)
(1) UMP <=> UDP. ATP + UMP <=> ADP + UDP (R00158, EC 2.7.4.22). Catalysed by uridylate kinase: pyrH (LZ578_06810).
(2) UDP <=> UTP. ATP + UDP <=> ADP + UTP (R00156, EC 2.7.4.6). Catalysed by nucleoside-diphosphate kinase: ndk.
(3) UTP <=> CTP. Reaction R00571 or R00573. No gene is listed for this step.
(4) CTP <=> CDP. ATP + CDP <=> ADP + CTP (R00570, EC 2.7.4.6). Catalysed by nucleoside-diphosphate kinase: ndk.

Reaction sequence 24 (genes listed for only part of it)
(1) D-Glucose 1-phosphate <=> UDP-glucose. Reaction R00289 (galU), as in step 3 of reaction sequence 13.
(2) UDP-glucose <=> Amylose. Reaction R00292. No gene is listed for this step.
(3) From the substrate of step 1: D-Glucose 1-phosphate <=> ADP-glucose. ATP + D-Glucose 1-phosphate <=> Diphosphate + ADP-glucose (R00948, EC 2.7.7.27). Catalysed by glucose-1-phosphate adenylyltransferase: LZ578_05340.
(4) ADP-glucose <=> Amylose. Reaction R02421. No gene is listed for this step.
(5) Amylose <=> Starch (R02110, EC 2.4.1.18). Catalysed by 1,4-alpha-glucan branching enzyme: glgB (LZ578_05335).

Reaction sequence 25
(1) L-Glutamate <=> gamma-L-Glutamyl-L-cysteine. ATP + L-Glutamate + L-Cysteine <=> ADP + Orthophosphate + gamma-L-Glutamyl-L-cysteine (R00894, EC 6.3.2.2). Catalysed by glutamate---cysteine ligase: gshAB (LZ578_08460).
(2) gamma-L-Glutamyl-L-cysteine <=> Glutathione. ATP + gamma-L-Glutamyl-L-cysteine + Glycine <=> ADP + Orthophosphate + Glutathione (R00497, EC 6.3.2.3). Catalysed by glutamate---cysteine ligase / glutathione synthase: gshAB.

Reaction sequence 26 (genes listed for only part of it)
(1) L-Glutamate <=> L-Glutamyl 5-phosphate. ATP + L-Glutamate <=> ADP + L-Glutamyl 5-phosphate (R00239, EC 2.7.2.11). Catalysed by glutamate 5-kinase: proB (LZ578_01715).
(2) L-Glutamyl 5-phosphate <=> L-Glutamate 5-semialdehyde. Reaction R03313. No gene is listed for this step.
(3) L-Glutamate 5-semialdehyde <=> (S)-1-Pyrroline-5-carboxylate. L-Glutamate 5-semialdehyde <=> (S)-1-Pyrroline-5-carboxylate + H2O (R03314). Non-enzymatic.
(4) (S)-1-Pyrroline-5-carboxylate <=> L-Proline. L-Proline + NADP+ <=> (S)-1-Pyrroline-5-carboxylate + NADPH + H+ (R01251, EC 1.5.1.2). Catalysed by pyrroline-5-carboxylate reductase: proC (LZ578_06015).

Reaction sequence 27
(1) Starch <=> D-Glucose 1-phosphate. Starch + Orthophosphate <=> Amylose + D-Glucose 1-phosphate (R02111, EC 2.4.1.1). Catalysed by glycogen phosphorylase: LZ578_05360; pullulanase: pulA (LZ578_09575).
(2) D-Glucose 1-phosphate <=> D-Glucose 6-phosphate (R08639, EC 5.4.2.2). Catalysed by phosphoglucomutase: LZ578_10995.

Further reactions
  Propenoyl-CoA <=> Propanoyl-CoA. Propanoyl-CoA + NADP+ <=> Propenoyl-CoA + NADPH + H+ (R00919, EC 1.3.1.-). Catalysed by acrylyl-CoA reductase (NADPH): LZ578_03745.
  Fumarate <=> (S)-Malate. (S)-Malate <=> Fumarate + H2O (R01082, EC 4.2.1.2). Catalysed by fumarate hydratase, class II: LZ578_05960.
  trans,trans-Farnesyl diphosphate <=> Presqualene diphosphate. 2 trans,trans-Farnesyl diphosphate <=> Diphosphate + Presqualene diphosphate (R00702, EC 2.5.1.96). Catalysed by 4,4'-diapophytoene synthase: LZ578_02805.
  Acetaldehyde <=> Acetyl-CoA. Acetaldehyde + CoA + NAD+ <=> Acetyl-CoA + NADH + H+ (R00228, EC 1.2.1.10). Catalysed by acetaldehyde dehydrogenase / alcohol dehydrogenase: adhE (LZ578_07760).
  Pyruvate <=> Oxaloacetate. ATP + Pyruvate + HCO3- <=> ADP + Orthophosphate + Oxaloacetate (R00344, EC 6.4.1.1). Catalysed by pyruvate carboxylase: LZ578_05155.
  2-Oxoglutarate <=> L-Glutamate. L-Glutamate + NADP+ + H2O <=> 2-Oxoglutarate + Ammonia + NADPH + H+ (R00248, EC 1.4.1.4). Catalysed by glutamate dehydrogenase (NADP+): gdhA (LZ578_08165).
  Dihydropteroate <=> Dihydrofolate. ATP + Dihydropteroate + L-Glutamate <=> ADP + Orthophosphate + Dihydrofolate (R02237, EC 6.3.2.12, 6.3.2.17). Catalysed by dihydrofolate synthase / folylpolyglutamate synthase: LZ578_08840.
  Dihydrofolate <=> Tetrahydrofolate. Tetrahydrofolate + NAD+ <=> Dihydrofolate + NADH + H+ (R00936, EC 1.5.1.3). Catalysed by dihydrofolate reductase: LZ578_07140.
  Dihydrofolate <=> Tetrahydrofolate. Tetrahydrofolate + NADP+ <=> Dihydrofolate + NADPH + H+ (R00939, EC 1.5.1.3). Catalysed by dihydrofolate reductase: LZ578_07140.
  5'-Methylthioadenosine <=> 5-Methylthio-D-ribose. 5'-Methylthioadenosine + H2O <=> Adenine + 5-Methylthio-D-ribose (R01401, EC 3.2.2.9). Catalysed by adenosylhomocysteine nucleosidase: LZ578_08880.
  1-(5'-Phosphoribosyl)-5-amino-4-(N-succinocarboxamide)-imidazole <=> 1-(5'-Phosphoribosyl)-5-amino-4-imidazolecarboxamide. 1-(5'-Phosphoribosyl)-5-amino-4-(N-succinocarboxamide)-imidazole <=> Fumarate + 1-(5'-Phosphoribosyl)-5-amino-4-imidazolecarboxamide (R04559, EC 4.3.2.2). Catalysed by adenylosuccinate lyase: LZ578_05950.
  15-cis-Phytoene <=> all-trans-Phytofluene. 15-cis-Phytoene + Acceptor <=> all-trans-Phytofluene + Reduced acceptor (R09692, EC 1.3.99.28, 1.3.99.29, 1.3.99.31). Catalysed by phytoene desaturase: crtI (LZ578_02800), crtI (LZ578_05085).
  all-trans-Phytofluene <=> all-trans-zeta-Carotene. all-trans-Phytofluene + Acceptor <=> all-trans-zeta-Carotene + Reduced acceptor (R04787, EC 1.3.99.28, 1.3.99.29, 1.3.99.31). Catalysed by phytoene desaturase: crtI.
  all-trans-zeta-Carotene <=> all-trans-Neurosporene. all-trans-zeta-Carotene + Reduced acceptor + Oxygen <=> all-trans-Neurosporene + 2 H2O + Acceptor (R04798, EC 1.3.99.26, 1.3.99.28, 1.3.99.31). Catalysed by phytoene desaturase: crtI.
  all-trans-Neurosporene <=> Lycopene. all-trans-Neurosporene + Reduced acceptor + Oxygen <=> Lycopene + Acceptor + 2 H2O (R04800, EC 1.3.99.26, 1.3.99.31). Catalysed by phytoene desaturase: crtI.
  Isopentenyl diphosphate <=> Dimethylallyl diphosphate (R01123, EC 5.3.3.2). Catalysed by isopentenyl-diphosphate Delta-isomerase: fni (LZ578_04875).
  3-Methyl-2-oxobutanoic acid <=> L-Valine. L-Valine + 2-Oxoglutarate <=> 3-Methyl-2-oxobutanoic acid + L-Glutamate (R01214, EC 2.6.1.42). Catalysed by branched-chain amino acid aminotransferase: LZ578_05660.
  (S)-3-Methyl-2-oxopentanoic acid <=> L-Isoleucine. L-Isoleucine + 2-Oxoglutarate <=> (S)-3-Methyl-2-oxopentanoic acid + L-Glutamate (R02199, EC 2.6.1.42). Catalysed by branched-chain amino acid aminotransferase: LZ578_05660.
  5-Oxopentanoate <=> Glutarate. 5-Oxopentanoate + NAD+ + H2O <=> Glutarate + NADH + H+ (R02401, EC 1.2.1.20). Catalysed by succinate-semialdehyde dehydrogenase / glutarate-semialdehyde dehydrogenase: LZ578_05780.
  3-(Imidazol-4-yl)-2-oxopropyl phosphate <=> L-Histidinol phosphate. L-Histidinol phosphate + 2-Oxoglutarate <=> 3-(Imidazol-4-yl)-2-oxopropyl phosphate + L-Glutamate (R03243, EC 2.6.1.9). Catalysed by histidinol-phosphate aminotransferase: hisC (LZ578_02635).
  D-Glycerate <=> 2-Phospho-D-glycerate. D-Glycerate + ATP <=> 2-Phospho-D-glycerate + ADP (R08572, EC 2.7.1.165). Catalysed by glycerate 2-kinase: LZ578_07705.
  L-Glutamate <=> L-Glutamyl-tRNA(Glu). tRNA(Glu) + L-Glutamate + ATP <=> L-Glutamyl-tRNA(Glu) + Diphosphate + AMP (R05578, EC 6.1.1.24). Catalysed by nondiscriminating glutamyl-tRNA synthetase: gltX (LZ578_00745).
  Coproporphyrinogen III <=> Protoporphyrinogen IX. Coproporphyrinogen III + 2 S-Adenosyl-L-methionine <=> Protoporphyrinogen IX + 2 CO2 + 2 L-Methionine + 2 5'-Deoxyadenosine (R06895, EC 1.3.98.3). Catalysed by oxygen-independent coproporphyrinogen III oxidase: hemW (LZ578_07190).
  Glycine <=> Ammonia. Glycine + Tetrahydrofolate + NAD+ <=> 5,10-Methylenetetrahydrofolate + Ammonia + CO2 + NADH + H+ (R01221, EC 1.4.1.27). Catalysed by glycine cleavage system P protein (glycine dehydrogenase) subunit 1: gcvPA (LZ578_05170); glycine cleavage system T protein (aminomethyltransferase): gcvT (LZ578_05160); glycine cleavage system H protein: gcvH (LZ578_05165).
  Uridine <=> alpha-D-Ribose 1-phosphate. Uridine + Orthophosphate <=> Uracil + alpha-D-Ribose 1-phosphate (R01876, EC 2.4.2.2). Catalysed by pyrimidine-nucleoside phosphorylase: LZ578_04855.
  Guanosine <=> alpha-D-Ribose 1-phosphate. Guanosine + Orthophosphate <=> Guanine + alpha-D-Ribose 1-phosphate (R02147, EC 2.4.2.1). Catalysed by purine-nucleoside phosphorylase: LZ578_07455; purine-nucleoside phosphorylase: deoD (LZ578_07120).
  Riboflavin <=> FMN. ATP + Riboflavin <=> ADP + FMN (R00549, EC 2.7.1.26). Catalysed by riboflavin kinase / FMN adenylyltransferase: ribF (LZ578_07195).
  FMN <=> FAD. ATP + FMN <=> Diphosphate + FAD (R00161, EC 2.7.7.2). Catalysed by riboflavin kinase / FMN adenylyltransferase: ribF.
  Adenylyl-[sulfur-carrier protein] <=> Thiocarboxy-[sulfur-carrier protein]. [Enzyme]-S-sulfanylcysteine + Adenylyl-[sulfur-carrier protein] + Reduced acceptor <=> AMP + Thiocarboxy-[sulfur-carrier protein] + [Enzyme]-cysteine + Acceptor (R07461, EC 2.8.1.4). Catalysed by tRNA uracil 4-sulfurtransferase: thiI (LZ578_08855).
  UDP-glucose <=> UDP-glucuronate. UDP-glucose + H2O + 2 NAD+ <=> UDP-glucuronate + 2 NADH + 2 H+ (R00286, EC 1.1.1.22). Catalysed by UDPglucose 6-dehydrogenase: LZ578_09750.
  D-Xylulose <=> D-Xylulose 5-phosphate. ATP + D-Xylulose <=> ADP + D-Xylulose 5-phosphate (R01639, EC 2.7.1.17). Catalysed by xylulokinase: xylB (LZ578_11355).
  N-Succinyl-LL-2,6-diaminoheptanedioate <=> LL-2,6-Diaminoheptanedioate. N-Succinyl-LL-2,6-diaminoheptanedioate + H2O <=> Succinate + LL-2,6-Diaminoheptanedioate (R02734, EC 3.5.1.18). Catalysed by succinyl-diaminopimelate desuccinylase: LZ578_10410.
  L-Cystathionine <=> L-Homocysteine. L-Cystathionine + H2O <=> L-Homocysteine + Ammonia + Pyruvate (R01286, EC 4.4.1.13). Catalysed by cysteine-S-conjugate beta-lyase: LZ578_02955.
  Cob(II)yrinate a,c diamide <=> Adenosyl cobyrinate a,c diamide. 2 ATP + 2 Cob(II)yrinate a,c diamide + [Reduced NADPH---hemoprotein reductase] <=> 2 Triphosphate + 2 Adenosyl cobyrinate a,c diamide + [Oxidized NADPH---hemoprotein reductase] (R12184, EC 2.5.1.17). Catalysed by cob(I)alamin adenosyltransferase: LZ578_03010, LZ578_10145.
  Nicotinate D-ribonucleotide <=> Deamino-NAD+. ATP + Nicotinate D-ribonucleotide <=> Diphosphate + Deamino-NAD+ (R03005, EC 2.7.7.18). Catalysed by nicotinate-nucleotide adenylyltransferase: LZ578_09030.
  Deamino-NAD+ <=> NAD+. ATP + Deamino-NAD+ + Ammonia <=> AMP + Diphosphate + NAD+ (R00189, EC 6.3.1.5). Catalysed by NAD+ synthase: nadE (LZ578_11235).
  L-Leucine <=> 4-Methyl-2-oxopentanoate. L-Leucine + 2-Oxoglutarate <=> 4-Methyl-2-oxopentanoate + L-Glutamate (R01090, EC 2.6.1.42). Catalysed by branched-chain amino acid aminotransferase: LZ578_05660.
  Oxaloacetate <=> Phosphoenolpyruvate. ATP + Oxaloacetate <=> ADP + Phosphoenolpyruvate + CO2 (R00341, EC 4.1.1.49). Catalysed by phosphoenolpyruvate carboxykinase (ATP): LZ578_07165.
  D-Fructose 6-phosphate <=> D-Mannose 6-phosphate. D-Mannose 6-phosphate <=> D-Fructose 6-phosphate (R00772, EC 5.3.1.8). Catalysed by mannose-6-phosphate isomerase: manA (LZ578_04260).
  4-(Cytidine 5'-diphospho)-2-C-methyl-D-erythritol <=> 2-Phospho-4-(cytidine 5'-diphospho)-2-C-methyl-D-erythritol. 4-(Cytidine 5'-diphospho)-2-C-methyl-D-erythritol + ATP <=> 2-Phospho-4-(cytidine 5'-diphospho)-2-C-methyl-D-erythritol + ADP (R05634, EC 2.7.1.148). Catalysed by 4-diphosphocytidyl-2-C-methyl-D-erythritol kinase: ispE (LZ578_03425).
  Anthraniloyl-CoA <=> 2-Methylquinolin-4-ol. Anthraniloyl-CoA + 2 Malonyl-CoA <=> 2-Methylquinolin-4-ol + 3 CO2 + 3 CoA (R12049, EC 2.3.1.-). Catalysed by acyl carrier protein: LZ578_06550, acpP (LZ578_07905).
  2-Dehydropantoate <=> (R)-Pantoate. (R)-Pantoate + NADP+ <=> 2-Dehydropantoate + NADPH + H+ (R02472, EC 1.1.1.169). Catalysed by 2-dehydropantoate 2-reductase: LZ578_02685.
  Acetyl phosphate <=> Acetyl-CoA. Acetyl-CoA + Orthophosphate <=> CoA + Acetyl phosphate (R00230, EC 2.3.1.8). Catalysed by phosphate acetyltransferase: pta (LZ578_04770).
  Pyridoxine phosphate <=> Pyridoxal phosphate. Pyridoxine phosphate + Oxygen <=> Hydrogen peroxide + Pyridoxal phosphate (R00278, EC 1.4.3.5). Catalysed by pyridoxamine 5'-phosphate oxidase: LZ578_02325.
  (R)-5-Phosphomevalonate <=> (R)-5-Diphosphomevalonate. ATP + (R)-5-Phosphomevalonate <=> ADP + (R)-5-Diphosphomevalonate (R03245, EC 2.7.4.2). Catalysed by phosphomevalonate kinase: LZ578_04880.
  (R)-5-Diphosphomevalonate <=> Isopentenyl diphosphate. ATP + (R)-5-Diphosphomevalonate <=> ADP + Orthophosphate + Isopentenyl diphosphate + CO2 (R01121, EC 4.1.1.33). Catalysed by diphosphomevalonate decarboxylase: mvaD (LZ578_04885).
  Inosine <=> Hypoxanthine. Inosine + Orthophosphate <=> Hypoxanthine + alpha-D-Ribose 1-phosphate (R01863, EC 2.4.2.1). Catalysed by purine-nucleoside phosphorylase: LZ578_07455; purine-nucleoside phosphorylase: deoD.
  Thiamin monophosphate <=> Thiamine. Thiamin monophosphate + H2O <=> Thiamine + Orthophosphate (R02135, EC 3.1.3.100). Catalysed by ribosome biogenesis GTPase / thiamine phosphate phosphatase: rsgA (LZ578_07945).
  UDP-N-acetyl-alpha-D-glucosamine <=> UDP-2-acetamido-4-dehydro-2,6-dideoxyglucose. UDP-N-acetyl-alpha-D-glucosamine <=> UDP-2-acetamido-4-dehydro-2,6-dideoxyglucose + H2O (R10266, EC 4.2.1.135). Catalysed by UDP-N-acetylglucosamine 4,6-dehydratase: LZ578_10575.
  S-Adenosyl-L-homocysteine <=> S-Ribosyl-L-homocysteine. S-Adenosyl-L-homocysteine + H2O <=> S-Ribosyl-L-homocysteine + Adenine (R00194, EC 3.2.2.9). Catalysed by adenosylhomocysteine nucleosidase: LZ578_08880.
  S-Ribosyl-L-homocysteine <=> L-Homocysteine. S-Ribosyl-L-homocysteine <=> (S)-4,5-Dihydroxypentane-2,3-dione + L-Homocysteine (R01291, EC 4.4.1.21). Catalysed by S-ribosylhomocysteine lyase: LZ578_00080.
  Ammonia <=> L-Glutamine. ATP + L-Glutamate + Ammonia <=> ADP + Orthophosphate + L-Glutamine (R00253, EC 6.3.1.2). Catalysed by glutamine synthetase: glnA (LZ578_00865).
  L-Tyrosine <=> 3-(4-Hydroxyphenyl)pyruvate. L-Tyrosine + 2-Oxoglutarate <=> 3-(4-Hydroxyphenyl)pyruvate + L-Glutamate (R00734, EC 2.6.1.9). Catalysed by histidinol-phosphate aminotransferase: hisC.
  Ascorbate <=> L-Ascorbate 6-phosphate. Protein N(pi)-phospho-L-histidine + Ascorbate <=> Protein histidine + L-Ascorbate 6-phosphate (R07671, EC 2.7.1.194). Catalysed by ascorbate PTS system EIIB component: LZ578_11945.
  D-Galacturonate <=> D-Tagaturonate (R01983, EC 5.3.1.12). Catalysed by glucuronate isomerase: uxaC.
  L-Serine <=> Pyruvate. L-Serine <=> Pyruvate + Ammonia (R00220, EC 4.3.1.17). Catalysed by L-serine dehydratase: sdaAA (LZ578_04840), LZ578_04845.
  Decaprenol phosphate + UDP-N-acetyl-D-glucosamine <=> GlcNAc-pyrophosphoryldecaprenol. UDP-N-acetyl-D-glucosamine + Decaprenol phosphate <=> UMP + GlcNAc-pyrophosphoryldecaprenol (R12075, EC 2.7.8.35). Catalysed by UDP-GlcNAc:undecaprenyl-phosphate/decaprenyl-phosphate GlcNAc-1-phosphate transferase: LZ578_11220.
  Glycine + Lipoylprotein <=> [Protein]-S8-aminomethyldihydrolipoyllysine + CO2 (R03425, EC 1.4.4.2). Catalysed by glycine cleavage system P protein (glycine dehydrogenase) subunit 1: gcvPA.
  [Protein]-S8-aminomethyldihydrolipoyllysine + Tetrahydrofolate <=> Dihydrolipoylprotein + 5,10-Methylenetetrahydrofolate + Ammonia (R04125, EC 2.1.2.10). Catalysed by glycine cleavage system T protein (aminomethyltransferase): gcvT.
  (S)-1-Pyrroline-5-carboxylate <=> L-Proline. L-Proline + NAD+ <=> (S)-1-Pyrroline-5-carboxylate + NADH + H+ (R01248, EC 1.5.1.2). Catalysed by pyrroline-5-carboxylate reductase: proC.
  3-Phospho-D-glycerate <=> 3-Phosphonooxypyruvate. 3-Phospho-D-glycerate + NAD+ <=> 3-Phosphonooxypyruvate + NADH + H+ (R01513, EC 1.1.1.95). Catalysed by D-3-phosphoglycerate dehydrogenase / 2-oxoglutarate reductase: LZ578_05570.
  Phenylpyruvate <=> L-Phenylalanine. L-Phenylalanine + 2-Oxoglutarate <=> Phenylpyruvate + L-Glutamate (R00694, EC 2.6.1.9). Catalysed by histidinol-phosphate aminotransferase: hisC.
  Prephenate <=> 3-(4-Hydroxyphenyl)pyruvate. Prephenate + NAD+ <=> 3-(4-Hydroxyphenyl)pyruvate + CO2 + NADH + H+ (R01728, EC 1.3.1.12). Catalysed by prephenate dehydrogenase: LZ578_02525.
  Succinate semialdehyde <=> Succinate. Succinate semialdehyde + NAD+ + H2O <=> Succinate + NADH + H+ (R00713, EC 1.2.1.16). Catalysed by succinate-semialdehyde dehydrogenase / glutarate-semialdehyde dehydrogenase: LZ578_05780.
  Succinate semialdehyde <=> Succinate. Succinate semialdehyde + NADP+ + H2O <=> Succinate + NADPH + H+ (R00714, EC 1.2.1.16, 1.2.1.79). Catalysed by succinate-semialdehyde dehydrogenase / glutarate-semialdehyde dehydrogenase: LZ578_05780.
  D-Ribose 5-phosphate <=> 5-Phospho-alpha-D-ribose 1-diphosphate. ATP + D-Ribose 5-phosphate <=> AMP + 5-Phospho-alpha-D-ribose 1-diphosphate (R01049, EC 2.7.6.1). Catalysed by ribose-phosphate pyrophosphokinase: LZ578_03460, LZ578_05075.
  Presqualene diphosphate <=> 4,4'-Diapophytoene. Presqualene diphosphate <=> 4,4'-Diapophytoene + Diphosphate (R09793, EC 2.5.1.96). Catalysed by 4,4'-diapophytoene synthase: LZ578_02805.
  4,4'-Diaponeurosporenic acid <=> Glucosyl-4,4'-diaponeurosporenoate (R07655, EC 2.4.1.-). Catalysed by 4,4'-diaponeurosporenoate glycosyltransferase: LZ578_02815.
  Malonyl-[acyl-carrier protein] + Hexadecanoyl-[acp] <=> 3-Oxostearoyl-[acp]. Hexadecanoyl-[acp] + Malonyl-[acyl-carrier protein] <=> 3-Oxostearoyl-[acp] + Acyl-carrier protein + CO2 (R07762, EC 2.3.1.179). Catalysed by 3-oxoacyl-[acyl-carrier-protein] synthase II: fabF.
  3-Oxostearoyl-[acp] <=> (3R)-3-Hydroxyoctadecanoyl-[acyl-carrier protein]. 3-Oxostearoyl-[acp] + NADPH + H+ <=> (3R)-3-Hydroxyoctadecanoyl-[acyl-carrier protein] + NADP+ (R07763, EC 1.1.1.100). Catalysed by 3-oxoacyl-[acyl-carrier protein] reductase: fabG, LZ578_07575.
  (3R)-3-Hydroxyoctadecanoyl-[acyl-carrier protein] <=> (2E)-Octadecenoyl-[acp]. (3R)-3-Hydroxyoctadecanoyl-[acyl-carrier protein] <=> (2E)-Octadecenoyl-[acp] + H2O (R07764, EC 2.3.1.-, 4.2.1.-). Catalysed by 3-hydroxyacyl-[acyl-carrier-protein] dehydratase: fabZ.
  (2E)-Octadecenoyl-[acp] <=> Octadecanoyl-[acyl-carrier protein]. (2E)-Octadecenoyl-[acp] + NADH + H+ <=> Octadecanoyl-[acyl-carrier protein] + NAD+ (R07765, EC 1.3.1.9). Catalysed by enoyl-[acyl-carrier protein] reductase II: fabK.
  Octanoic acid <=> [Lipoyl-carrier protein E2]-N6-octanoyl-L-lysine. ATP + Octanoic acid + Lipoyl-carrier protein E2 <=> [Lipoyl-carrier protein E2]-N6-octanoyl-L-lysine + AMP + Diphosphate (R12429, EC 6.3.1.20). Catalysed by lipoate---protein ligase: LZ578_09210.
  Retinol <=> Retinal. Retinol + NAD+ <=> Retinal + NADH + H+ (R02124, EC 1.1.1.1). Catalysed by S-(hydroxymethyl)glutathione dehydrogenase / alcohol dehydrogenase: LZ578_00040.
  CoA <=> Acyl-carrier protein. CoA + Apo-[acyl-carrier protein] <=> Adenosine 3',5'-bisphosphate + Acyl-carrier protein (R01625, EC 2.7.8.7). Catalysed by holo-[acyl-carrier protein] synthase: acpS (LZ578_01965).
  Crotonoyl-CoA <=> Butanoyl-CoA. Butanoyl-CoA + NAD+ <=> Crotonoyl-CoA + NADH + H+ (R01171, EC 1.3.1.44). Catalysed by enoyl-[acyl-carrier protein] reductase / trans-2-enoyl-CoA reductase (NAD+): LZ578_02275.
  Propanoyl-CoA <=> Propanoyl phosphate. Propanoyl-CoA + Orthophosphate <=> Propanoyl phosphate + CoA (R00921, EC 2.3.1.8). Catalysed by phosphate acetyltransferase: pta.
  L-Glutamate <=> L-Glutamine. L-Glutamine + H2O <=> L-Glutamate + Ammonia (R00256, EC 6.3.5.5). Catalysed by carbamoyl-phosphate synthase large subunit: LZ578_09855.
  L-Aspartate <=> D-Aspartate (R00491, EC 5.1.1.13). Catalysed by aspartate racemase: LZ578_09920.
  Acetyl phosphate <=> Acetate. Acetyl phosphate + H2O <=> Acetate + Orthophosphate (R00317, EC 3.6.1.7). Catalysed by acylphosphatase: LZ578_07620.
  Pyruvate <=> Acetyl-CoA. Pyruvate + CoA + NAD+ <=> Acetyl-CoA + CO2 + NADH + H+ (R00209, EC 1.2.1.104). Catalysed by pyruvate dehydrogenase E1 component subunit alpha: pdhA (LZ578_02660), pdhA (LZ578_08160); pyruvate dehydrogenase E1 component subunit beta: LZ578_02665, LZ578_08155; pyruvate dehydrogenase E2 component (dihydrolipoyllysine-residue acetyltransferase): LZ578_02670, LZ578_08150.
  Pyruvate <=> Acetyl-CoA. Acetyl-CoA + Formate <=> CoA + Pyruvate (R00212, EC 2.3.1.54). Catalysed by formate C-acetyltransferase: pflB (LZ578_07040).
  Pyruvate <=> (S)-Lactate. (S)-Lactate + NAD+ <=> Pyruvate + NADH + H+ (R00703, EC 1.1.1.27). Catalysed by L-lactate dehydrogenase: LZ578_03465.
  Pyruvate <=> L-Cysteine. L-Cysteine + H2O <=> Hydrogen sulfide + Pyruvate + Ammonia (R00782, EC 4.4.1.13). Catalysed by cysteine-S-conjugate beta-lyase: LZ578_02955.
  L-Cystine <=> Thiocysteine. L-Cystine + H2O <=> Pyruvate + Ammonia + Thiocysteine (R02408, EC 4.4.1.13). Catalysed by cysteine-S-conjugate beta-lyase: LZ578_02955.
  D-Alanine <=> D-Alanyl-D-alanine. ATP + 2 D-Alanine <=> ADP + Orthophosphate + D-Alanyl-D-alanine (R01150, EC 6.3.2.4). Catalysed by D-alanine-D-alanine ligase: LZ578_01945.
  Pyruvate <=> Mercaptopyruvate. Mercaptopyruvate + Thioredoxin <=> Hydrogen sulfide + Pyruvate + Thioredoxin disulfide (R03105, EC 2.8.1.2). Catalysed by thiosulfate/3-mercaptopyruvate sulfurtransferase: LZ578_11810.
  L-Cysteine + [Enzyme]-cysteine <=> [Enzyme]-S-sulfanylcysteine. [Enzyme]-cysteine + L-Cysteine <=> [Enzyme]-S-sulfanylcysteine + L-Alanine (R07460, EC 2.8.1.7). Catalysed by cysteine desulfurase: LZ578_08860.
  Phosphoenolpyruvate <=> Pyruvate. Nucleoside triphosphate + Pyruvate <=> NDP + Phosphoenolpyruvate (R02320, EC 2.7.1.40). Catalysed by pyruvate kinase: pyk.
  Oxaloacetate <=> Pyruvate. Oxaloacetate + 2 Sodium cation <=> Pyruvate + CO2 + 2 Sodium cation (R12212, EC 7.2.4.2). Catalysed by oxaloacetate decarboxylase (Na+ extruding) subunit alpha: LZ578_03035; carboxybiotin decarboxylase: LZ578_03020.
  (S)-3-Hydroxyisobutyrate <=> (S)-Methylmalonate semialdehyde. (S)-3-Hydroxyisobutyrate + NAD+ <=> (S)-Methylmalonate semialdehyde + NADH + H+ (R05066, EC 1.1.1.31). Catalysed by 3-hydroxyisobutyrate dehydrogenase: LZ578_09070.
  Glycerone phosphate <=> Methylglyoxal. Glycerone phosphate <=> Methylglyoxal + Orthophosphate (R01016, EC 4.2.3.3). Catalysed by methylglyoxal synthase: mgsA (LZ578_01785).
  GTP <=> Guanosine 3'-diphosphate 5'-triphosphate. ATP + GTP <=> AMP + Guanosine 3'-diphosphate 5'-triphosphate (R00429, EC 2.7.6.5). Catalysed by GTP diphosphokinase / guanosine-3',5'-bis(diphosphate) 3'-diphosphatase: LZ578_06660; GTP pyrophosphokinase: LZ578_09150.
  Guanosine 3',5'-bis(diphosphate) <=> GDP. Guanosine 3',5'-bis(diphosphate) + H2O <=> GDP + Diphosphate (R00336, EC 3.1.7.2). Catalysed by GTP diphosphokinase / guanosine-3',5'-bis(diphosphate) 3'-diphosphatase: LZ578_06660.
  GDP <=> GTP. GTP + Pyruvate <=> GDP + Phosphoenolpyruvate (R00430, EC 2.7.1.40). Catalysed by pyruvate kinase: pyk.
  Guanine <=> GMP. GMP + Diphosphate <=> Guanine + 5-Phospho-alpha-D-ribose 1-diphosphate (R01229, EC 2.4.2.22, 2.4.2.8). Catalysed by hypoxanthine phosphoribosyltransferase: hpt (LZ578_03515); xanthine phosphoribosyltransferase: LZ578_06960.
  Xanthine <=> Xanthosine 5'-phosphate. Xanthosine 5'-phosphate + Diphosphate <=> Xanthine + 5-Phospho-alpha-D-ribose 1-diphosphate (R02142, EC 2.4.2.22, 2.4.2.8). Catalysed by hypoxanthine phosphoribosyltransferase: hpt; xanthine phosphoribosyltransferase: LZ578_06960.
  Xanthosine <=> Xanthine. Xanthosine + Orthophosphate <=> Xanthine + alpha-D-Ribose 1-phosphate (R02297, EC 2.4.2.1). Catalysed by purine-nucleoside phosphorylase: LZ578_07455; purine-nucleoside phosphorylase: deoD.
  dGTP <=> dGMP. dGTP + H2O <=> dGMP + Diphosphate (R01855, EC 3.6.1.-). Catalysed by XTP/dITP diphosphohydrolase: LZ578_06295.
  Deoxyguanosine <=> Guanine. Deoxyguanosine + Orthophosphate <=> Guanine + 2-Deoxy-D-ribose 1-phosphate (R01969, EC 2.4.2.1). Catalysed by purine-nucleoside phosphorylase: LZ578_07455; purine-nucleoside phosphorylase: deoD.
  GTP <=> dGTP. GTP + Formate <=> dGTP + CO2 + H2O (R11633, EC 1.1.98.6). Catalysed by ribonucleoside-triphosphate reductase (formate): nrdD (LZ578_01265).
  Dihydrofolate <=> Folate. Dihydrofolate + NAD+ <=> Folate + NADH + H+ (R02235, EC 1.5.1.3). Catalysed by dihydrofolate reductase: LZ578_07140.
  Folate <=> Tetrahydrofolate. Tetrahydrofolate + 2 NAD+ <=> Folate + 2 NADH + 2 H+ (R00937, EC 1.5.1.3). Catalysed by dihydrofolate reductase: LZ578_07140.
  Folinic acid <=> 5,10-Methenyltetrahydrofolate. ATP + Folinic acid + H+ <=> ADP + Orthophosphate + 5,10-Methenyltetrahydrofolate (R02301, EC 6.3.3.2). Catalysed by 5-formyltetrahydrofolate cyclo-ligase: LZ578_07665.
  Tetrahydrofolate <=> 10-Formyltetrahydrofolate. L-Methionyl-tRNA + 10-Formyltetrahydrofolate <=> Tetrahydrofolate + N-Formylmethionyl-tRNA (R03940, EC 2.1.2.9). Catalysed by methionyl-tRNA formyltransferase: fmt (LZ578_07965).
  Folate <=> Tetrahydrofolate. Tetrahydrofolate + 2 NADP+ <=> Folate + 2 NADPH + 2 H+ (R00940, EC 1.5.1.3). Catalysed by dihydrofolate reductase: LZ578_07140.
  Dihydrofolate <=> Folate. Dihydrofolate + NADP+ <=> Folate + NADPH + H+ (R02236, EC 1.5.1.3). Catalysed by dihydrofolate reductase: LZ578_07140.
  Thiosulfate <=> Sulfite. Thiosulfate + Cyanide ion <=> Sulfite + Thiocyanate (R01931, EC 2.8.1.1). Catalysed by thiosulfate/3-mercaptopyruvate sulfurtransferase: LZ578_11810.
  Adenosine <=> Adenine. Adenosine + Orthophosphate <=> Adenine + alpha-D-Ribose 1-phosphate (R01561, EC 2.4.2.1). Catalysed by purine-nucleoside phosphorylase: LZ578_07455; purine-nucleoside phosphorylase: deoD.
  dATP <=> dADP. dATP + Pyruvate <=> dADP + Phosphoenolpyruvate (R01138, EC 2.7.1.40). Catalysed by pyruvate kinase: pyk.
  dADP <=> dAMP. ATP + dAMP <=> ADP + dADP (R01547, EC 2.7.4.3). Catalysed by adenylate kinase: LZ578_03685, LZ578_12210.
  Deoxyadenosine <=> Adenine. Deoxyadenosine + Orthophosphate <=> Adenine + 2-Deoxy-D-ribose 1-phosphate (R02557, EC 2.4.2.1). Catalysed by purine-nucleoside phosphorylase: LZ578_07455; purine-nucleoside phosphorylase: deoD.
  ATP <=> dATP. ATP + Formate <=> dATP + CO2 + H2O (R11634, EC 1.1.98.6). Catalysed by ribonucleoside-triphosphate reductase (formate): nrdD.
  Cob(I)yrinate a,c diamide <=> Adenosyl cobyrinate a,c diamide. Cob(I)yrinate a,c diamide + ATP <=> Adenosyl cobyrinate a,c diamide + Triphosphate (R05220, EC 2.5.1.17). Catalysed by cob(I)alamin adenosyltransferase: LZ578_03010, LZ578_10145.
  Hypoxanthine <=> Adenine. Adenine + H2O <=> Hypoxanthine + Ammonia (R01244, EC 3.5.4.2). Catalysed by adenine deaminase: LZ578_01315; adenine deaminase: add (LZ578_03940).
  Hypoxanthine <=> Deoxyinosine. Deoxyinosine + Orthophosphate <=> Hypoxanthine + 2-Deoxy-D-ribose 1-phosphate (R02748, EC 2.4.2.1). Catalysed by purine-nucleoside phosphorylase: LZ578_07455; purine-nucleoside phosphorylase: deoD.
  IMP <=> Hypoxanthine. IMP + Diphosphate <=> Hypoxanthine + 5-Phospho-alpha-D-ribose 1-diphosphate (R01132, EC 2.4.2.8). Catalysed by hypoxanthine phosphoribosyltransferase: hpt.
  IMP <=> GMP. IMP + Ammonia + NADP+ <=> GMP + NADPH + H+ (R01134, EC 1.7.1.7). Catalysed by GMP reductase: LZ578_10320.
  Dimethylallyl diphosphate <=> tRNA containing 6-isopentenyladenosine. Dimethylallyl diphosphate + tRNA adenine <=> Diphosphate + tRNA containing 6-isopentenyladenosine (R01122, EC 2.5.1.75). Catalysed by tRNA dimethylallyltransferase: miaA (LZ578_06440).
  2-Oxobutanoate <=> Propanoyl-CoA. 2-Oxobutanoate + CoA <=> Propanoyl-CoA + Formate (R06987, EC 2.3.1.54). Catalysed by formate C-acetyltransferase: pflB.
  alpha-D-Glucose <=> D-Fructose (R00878, EC 5.3.1.5). Catalysed by xylose isomerase: xylA (LZ578_11360).
  D-Fructose <=> D-Fructose 6-phosphate. ATP + D-Fructose <=> ADP + D-Fructose 6-phosphate (R00760, EC 2.7.1.4). Catalysed by fructokinase: LZ578_02935.
  D-Fructose 1-phosphate <=> Glycerone phosphate. D-Fructose 1-phosphate <=> Glycerone phosphate + D-Glyceraldehyde (R02568, EC 4.1.2.13). Catalysed by fructose-bisphosphate aldolase, class I: LZ578_02735.
  D-Fructose 1-phosphate <=> D-Fructose 1,6-bisphosphate. ATP + D-Fructose 1-phosphate <=> ADP + D-Fructose 1,6-bisphosphate (R13203, EC 2.7.1.56). Catalysed by 1-phosphofructokinase: pfkB (LZ578_01590).
  D-Mannose <=> D-Mannose 6-phosphate. Protein N(pi)-phospho-L-histidine + D-Mannose <=> Protein histidine + D-Mannose 6-phosphate (R02630, EC 2.7.1.191). Catalysed by mannose PTS system EIIA component: LZ578_04145; mannose PTS system EIIC component: LZ578_04735; mannose PTS system EIID component: LZ578_04740.
  D-Fructose <=> D-Fructose 1-phosphate. Protein N(pi)-phospho-L-histidine + D-Fructose <=> Protein histidine + D-Fructose 1-phosphate (R03232, EC 2.7.1.202). Catalysed by fructose PTS system EIIA component: LZ578_05855, LZ578_11780; fructose PTS system EIIBC or EIIC component: LZ578_01585.
  alpha-D-Glucose <=> beta-D-Glucose (R01602, EC 5.1.3.3). Catalysed by aldose 1-epimerase: LZ578_11770.
  beta-D-Glucose <=> beta-D-Glucose 6-phosphate. ATP + beta-D-Glucose <=> ADP + beta-D-Glucose 6-phosphate (R01600, EC 2.7.1.2). Catalysed by glucokinase: LZ578_07655.
  alpha-D-Glucose 6-phosphate <=> alpha-D-Glucose. Protein N(pi)-phospho-L-histidine + D-Glucose <=> Protein histidine + alpha-D-Glucose 6-phosphate (R02738, EC 2.7.1.199). Catalysed by sugar PTS system EIIA component: LZ578_05380; maltose/glucose PTS system EIICB component: LZ578_05945; glucose PTS system EIICBA or EIICB component: LZ578_04215.
  CTP <=> CMP. CTP + H2O <=> CMP + Diphosphate (R00515, EC 3.6.1.-). Catalysed by nucleoside triphosphate pyrophosphatase: LZ578_00010.
  Cytidine <=> Uridine. Cytidine + H2O <=> Uridine + Ammonia (R01878, EC 3.5.4.5). Catalysed by cytidine deaminase: LZ578_05315, LZ578_12225.
  Uracil <=> Cytosine. Cytosine + H2O <=> Uracil + Ammonia (R00974, EC 3.5.4.1). Catalysed by cytosine/creatinine deaminase: LZ578_01305, LZ578_03210.
  Cytidine <=> Cytosine. Cytidine + Orthophosphate <=> Cytosine + alpha-D-Ribose 1-phosphate (R02296, EC 2.4.2.2). Catalysed by pyrimidine-nucleoside phosphorylase: LZ578_04855.
  CMP <=> Cytidine. ATP + Cytidine <=> ADP + CMP (R00513, EC 2.7.1.48). Catalysed by uridine kinase: udk (LZ578_08390).
  CMP <=> Cytidine. UTP + Cytidine <=> UDP + CMP (R00516). Catalysed by uridine kinase: udk.
  CMP <=> Cytidine. GTP + Cytidine <=> GDP + CMP (R00517, EC 2.7.1.48). Catalysed by uridine kinase: udk.
  CMP <=> Cytidine. dATP + Cytidine <=> dADP + CMP (R01548). Catalysed by uridine kinase: udk.
  CMP <=> Cytidine. dGTP + Cytidine <=> dGDP + CMP (R02091). Catalysed by uridine kinase: udk.
  CMP <=> Cytidine. dCTP + Cytidine <=> dCDP + CMP (R02371). Catalysed by uridine kinase: udk.
  CMP <=> Cytidine. dUTP + Cytidine <=> dUDP + CMP (R02372). Catalysed by uridine kinase: udk.
  CDP <=> CMP. ATP + CMP <=> ADP + CDP (R00512, EC 2.7.4.25). Catalysed by CMP/dCMP kinase: cmk (LZ578_07325).
  dUDP <=> dUMP. ATP + dUMP <=> ADP + dUDP (R02098, EC 2.7.4.9). Catalysed by dTMP kinase: tmk.
  dUMP <=> dCMP. dCMP + H2O <=> dUMP + Ammonia (R01663, EC 3.5.4.12). Catalysed by dCMP deaminase: LZ578_08085.
  dUTP <=> UTP. UTP + Formate <=> dUTP + CO2 + H2O (R11635, EC 1.1.98.6). Catalysed by ribonucleoside-triphosphate reductase (formate): nrdD.
  CTP <=> dCTP. CTP + Formate <=> dCTP + CO2 + H2O (R11636, EC 1.1.98.6). Catalysed by ribonucleoside-triphosphate reductase (formate): nrdD.
  Glutaconyl-1-CoA <=> Crotonoyl-CoA. Glutaconyl-1-CoA <=> Crotonoyl-CoA + CO2 (R03028, EC 1.3.8.6, 7.2.4.5). Catalysed by carboxybiotin decarboxylase: LZ578_03020.
  L-Serine <=> Dehydroalanine. L-Serine <=> Dehydroalanine + H2O (R00590, EC 4.3.1.17). Catalysed by L-serine dehydratase: sdaAA, LZ578_04845.
  L-Serine <=> 5,10-Methylenetetrahydromethanopterin. L-Serine + 5,6,7,8-Tetrahydromethanopterin <=> 5,10-Methylenetetrahydromethanopterin + Glycine + H2O (R09099, EC 2.1.2.1). Catalysed by glycine hydroxymethyltransferase: LZ578_05460.
  Hydroxyproline <=> L-1-Pyrroline-3-hydroxy-5-carboxylate. Hydroxyproline + NAD+ <=> L-1-Pyrroline-3-hydroxy-5-carboxylate + NADH + H+ (R03291, EC 1.5.1.2). Catalysed by pyrroline-5-carboxylate reductase: proC.
  Hydroxyproline <=> L-1-Pyrroline-3-hydroxy-5-carboxylate. Hydroxyproline + NADP+ <=> L-1-Pyrroline-3-hydroxy-5-carboxylate + NADPH + H+ (R03293, EC 1.5.1.2). Catalysed by pyrroline-5-carboxylate reductase: proC.
  alpha-D-Ribose 1-phosphate <=> D-Ribose 5-phosphate (R01057, EC 5.4.2.2, 5.4.2.7). Catalysed by phosphoglucomutase: LZ578_10995; phosphopentomutase: deoB (LZ578_07460), LZ578_09950.
  UMP <=> UTP. UTP + H2O <=> UMP + Diphosphate (R00662, EC 3.6.1.-). Catalysed by nucleoside triphosphate pyrophosphatase: LZ578_00010.
  UMP <=> Uracil. UMP + Diphosphate <=> Uracil + 5-Phospho-alpha-D-ribose 1-diphosphate (R00966, EC 2.4.2.9). Catalysed by pyrimidine operon attenuation protein / uracil phosphoribosyltransferase: pyrR (LZ578_00570).
  UMP <=> Uridine. UTP + Uridine <=> UDP + UMP (R00967). Catalysed by uridine kinase: udk.
  UMP <=> Uridine. GTP + Uridine <=> GDP + UMP (R00968, EC 2.7.1.48). Catalysed by uridine kinase: udk.
  UMP <=> Uridine. ITP + Uridine <=> IDP + UMP (R00970). Catalysed by uridine kinase: udk.
  UMP <=> Uridine. dGTP + Uridine <=> dGDP + UMP (R01880). Catalysed by uridine kinase: udk.

The pathway described above: Metabolic pathways - Jeotgalibaca sp. MA1X17-3
KEGG pathway jem01100
